Chondroitin / heparan sulfate biosynthesis in an organism or community that the file does not name
Subsystem of iCHO2441 (HamedRst/GEM-engine), a genome-scale metabolic model of an organism or community that the file does not name. It holds 45 reactions and 46 genes.
The model file names no subsystems; reactions are grouped by the subsystem or pathway that their identifiers have in BiGG, VMH, KEGG or MetaCyc, so a group may be only a fragment of its pathway.

1. UDP-D-galactose:D-xylose galactosyltransferase, Golgi apparatus (GALTg)
   UDP-D-galactose(2-) + Xyl-L-Ser (protein) => proton + UDP + Gal-Xyl-L-Ser (protein)  (Golgi apparatus)
   Genes: 100769652

2. UDP-D-galactose:galactosylxylose galactosyltransferase, Golgi apparatus (GALT2g), EC 2.4.1.134
   UDP-D-galactose(2-) + Gal-Xyl-L-Ser (protein) => proton + UDP + (Gal)2-Xyl-L-Ser (protein)  (Golgi apparatus)
   Genes: 100767598

3. UDP-D-glucuronate:galactosylgalactosylxylose glucuronosyltransferase, Golgi apparatus (GLCATg)
   (Gal)2-Xyl-L-Ser (protein) + UDP-alpha-D-glucuronate(3-) => proton + UDP + chondroitin sulfate/heparan sulfate linkage region (GlcA-(Gal)2-Xyl-L-Ser (protein))  (Golgi apparatus)
   Genes: 100750701 or 100689419 or 100756696

4. UDPGal-chondroitin acetylgalactosaminyltransferase I, Golgi (GALNACT1g)
   UDP-N-acetyl-D-galactosamine(2-) + chondroitin sulfate/heparan sulfate linkage region (GlcA-(Gal)2-Xyl-L-Ser (protein)) => proton + UDP + chondroitin sulfate precursor (GalNAc-GlcA-(Gal)2-Xyl-L-Ser (protein))  (Golgi apparatus)
   Genes: 100754969 or 100770830

5. chondroitin 4-sulfotransferase, Golgi apparatus (S4T1g)
   2 3'-Phosphoadenosine 5'-phosphosulfate; (2R,3S,4R,5R)-5-(6-amino-9H-purin-9-yl)-4-hydroxy-2-({[(sulfonatooxy)phosphinato]oxy}methyl)oxolan-3-yl phosphate + chondroitin sulfate precursor (GalNAc-GlcA-(Gal)2-Xyl-L-Ser (protein)) => 2 proton + 2 adenosine 3',5'-bismonophosphate(4-) + chondroitin sulfate A (GalNAc4S-GlcA), B (IdoA2S-GalNAc4S), and E (GalNAc4,6diS-GlcA), precursor 1  (Golgi apparatus)
   Genes: 100762689 or 100753239 or 100771243 or 103163173 or 100771304

6. chondroitin glucuronyltransferase II, Golgi apparatus (GLCAT2g)
   UDP-alpha-D-glucuronate(3-) + chondroitin sulfate A (GalNAc4S-GlcA), B (IdoA2S-GalNAc4S), and E (GalNAc4,6diS-GlcA), precursor 1 => proton + UDP + chondroitin sulfate A (GalNAc4S-GlcA) and B (IdoA2S-GalNAc4S), precursor 2  (Golgi apparatus)
   Genes: 100765856 and (100760284 or 100767985 or 100770803)

7. uridine diphosphoacetylgalactosamine-chondroitin acetylgalactosaminyltransferase II, Golgi (GALNACT2g)
   UDP-N-acetyl-alpha-D-glucosamine(2-) + chondroitin sulfate A (GalNAc4S-GlcA) and B (IdoA2S-GalNAc4S), precursor 2 => proton + UDP + chondroitin sulfate A (GalNAc4S-GlcA) and B (IdoA2S-GalNAc4S), precursor 3  (Golgi apparatus)
   Genes: 100765856 and (100770803 or 100770830 or 100767985 or 100754969)

8. chondroitin-glucuronate 5-epimerase (GLCAE1g)
   chondroitin sulfate A (GalNAc4S-GlcA) and B (IdoA2S-GalNAc4S), precursor 3 => chondroitin sulfate B (IdoA2S-GalNAc4S), precursor 4  (Golgi apparatus)

9. chondroitin 4-sulfotransferase, Golgi apparatus (S4T6g)
   3'-Phosphoadenosine 5'-phosphosulfate; (2R,3S,4R,5R)-5-(6-amino-9H-purin-9-yl)-4-hydroxy-2-({[(sulfonatooxy)phosphinato]oxy}methyl)oxolan-3-yl phosphate + chondroitin sulfate B (IdoA2S-GalNAc4S), precursor 4 => proton + adenosine 3',5'-bismonophosphate(4-) + chondroitin sulfate B (IdoA2S-GalNAc4s), precursor 5  (Golgi apparatus)
   Genes: 100762689 or 100753239 or 100771243 or 103163173 or 100771304

10. uronyl 2-sulfotransferase, Golgi (S2T3g)
   3'-Phosphoadenosine 5'-phosphosulfate; (2R,3S,4R,5R)-5-(6-amino-9H-purin-9-yl)-4-hydroxy-2-({[(sulfonatooxy)phosphinato]oxy}methyl)oxolan-3-yl phosphate + chondroitin sulfate B (IdoA2S-GalNAc4s), precursor 5 => proton + chondroitin sulfate B / dermatan sulfate (IdoA2S-GalNAc4S) proteoglycan + adenosine 3',5'-bismonophosphate(4-)  (Golgi apparatus)
   Genes: 100760763

11. chondroitin 4-sulfotransferase, Golgi apparatus (S4T2g)
   3'-Phosphoadenosine 5'-phosphosulfate; (2R,3S,4R,5R)-5-(6-amino-9H-purin-9-yl)-4-hydroxy-2-({[(sulfonatooxy)phosphinato]oxy}methyl)oxolan-3-yl phosphate + chondroitin sulfate A (GalNAc4S-GlcA) and B (IdoA2S-GalNAc4S), precursor 3 => proton + chondroitin sulfate A (GalNAc4S-GlcA) proteoglycan + adenosine 3',5'-bismonophosphate(4-)  (Golgi apparatus)
   Genes: 100762689 or 100753239 or 100771243 or 103163173 or 100771304

12. chondroitin 6-sulfotransferase, Golgi apparatus (S6T22g)
   2 3'-Phosphoadenosine 5'-phosphosulfate; (2R,3S,4R,5R)-5-(6-amino-9H-purin-9-yl)-4-hydroxy-2-({[(sulfonatooxy)phosphinato]oxy}methyl)oxolan-3-yl phosphate + chondroitin sulfate A (GalNAc4S-GlcA), B (IdoA2S-GalNAc4S), and E (GalNAc4,6diS-GlcA), precursor 1 => 2 proton + 2 adenosine 3',5'-bismonophosphate(4-) + chondroitin sulfate E (GalNAc4,6diS-GlcA), precursor 2  (Golgi apparatus)
   Genes: 103163077

13. chondroitin glucuronyltransferase II, Golgi apparatus (GLCAT5g)
   UDP-alpha-D-glucuronate(3-) + chondroitin sulfate E (GalNAc4,6diS-GlcA), precursor 2 => proton + UDP + chondroitin sulfate E (GalNAc4,6diS-GlcA), precursor 3  (Golgi apparatus)
   Genes: 100765856 and (100760284 or 100767985 or 100770803)

14. uridine diphosphoacetylgalactosamine-chondroitin acetylgalactosaminyltransferase II, Golgi (GALNACT5g)
   UDP-N-acetyl-alpha-D-glucosamine(2-) + chondroitin sulfate E (GalNAc4,6diS-GlcA), precursor 3 => proton + UDP + chondroitin sulfate E (GalNAc4,6diS-GlcA), precursor 4  (Golgi apparatus)
   Genes: 100765856 and (100770803 or 100770830 or 100767985 or 100754969)

15. chondroitin 4-sulfotransferase, Golgi apparatus (S4T3g)
   3'-Phosphoadenosine 5'-phosphosulfate; (2R,3S,4R,5R)-5-(6-amino-9H-purin-9-yl)-4-hydroxy-2-({[(sulfonatooxy)phosphinato]oxy}methyl)oxolan-3-yl phosphate + chondroitin sulfate E (GalNAc4,6diS-GlcA), precursor 4 => proton + adenosine 3',5'-bismonophosphate(4-) + chondroitin sulfate E (GalNAc4,6diS-GlcA), precursor 5a  (Golgi apparatus)
   Genes: 100762689 or 100753239 or 100771243 or 103163173 or 100771304

16. chondroitin 6-sulfotransferase, Golgi apparatus (S6T23g)
   3'-Phosphoadenosine 5'-phosphosulfate; (2R,3S,4R,5R)-5-(6-amino-9H-purin-9-yl)-4-hydroxy-2-({[(sulfonatooxy)phosphinato]oxy}methyl)oxolan-3-yl phosphate + chondroitin sulfate E (GalNAc4,6diS-GlcA), precursor 5a => proton + chondroitin sulfate E (GalNAc4,6diS-GlcA) proteoglycan + adenosine 3',5'-bismonophosphate(4-)  (Golgi apparatus)
   Genes: 103163077

17. chondroitin 6-sulfotransferase, Golgi apparatus (S6T24g)
   3'-Phosphoadenosine 5'-phosphosulfate; (2R,3S,4R,5R)-5-(6-amino-9H-purin-9-yl)-4-hydroxy-2-({[(sulfonatooxy)phosphinato]oxy}methyl)oxolan-3-yl phosphate + chondroitin sulfate E (GalNAc4,6diS-GlcA), precursor 4 => proton + adenosine 3',5'-bismonophosphate(4-) + chondroitin sulfate E (GalNAc4,6diS-GlcA), precursor 5b  (Golgi apparatus)
   Genes: 100758880 or 103163077

18. chondroitin 4-sulfotransferase, Golgi apparatus (S4T5g)
   3'-Phosphoadenosine 5'-phosphosulfate; (2R,3S,4R,5R)-5-(6-amino-9H-purin-9-yl)-4-hydroxy-2-({[(sulfonatooxy)phosphinato]oxy}methyl)oxolan-3-yl phosphate + chondroitin sulfate E (GalNAc4,6diS-GlcA), precursor 5b => proton + chondroitin sulfate E (GalNAc4,6diS-GlcA) proteoglycan + adenosine 3',5'-bismonophosphate(4-)  (Golgi apparatus)

19. chondroitin 6-sulfotransferase, Golgi apparatus (S6T19g)
   2 3'-Phosphoadenosine 5'-phosphosulfate; (2R,3S,4R,5R)-5-(6-amino-9H-purin-9-yl)-4-hydroxy-2-({[(sulfonatooxy)phosphinato]oxy}methyl)oxolan-3-yl phosphate + chondroitin sulfate precursor (GalNAc-GlcA-(Gal)2-Xyl-L-Ser (protein)) => 2 proton + 2 adenosine 3',5'-bismonophosphate(4-) + chondroitin sulfate C (GalNAc6S-GlcA) and D (GlcNAc6S-GlcA2S), precursor 1  (Golgi apparatus)
   Genes: 100758880 or 103163077

20. chondroitin glucuronyltransferase II, Golgi apparatus (GLCAT3g)
   UDP-alpha-D-glucuronate(3-) + chondroitin sulfate C (GalNAc6S-GlcA) and D (GlcNAc6S-GlcA2S), precursor 1 => proton + UDP + chondroitin sulfate C (GalNAc6S-GlcA), precursor 2  (Golgi apparatus)
   Genes: 100765856 and (100760284 or 100767985 or 100770803)

21. uridine diphosphoacetylgalactosamine-chondroitin acetylgalactosaminyltransferase II, Golgi (GALNACT3g)
   UDP-N-acetyl-alpha-D-glucosamine(2-) + chondroitin sulfate C (GalNAc6S-GlcA), precursor 2 => proton + UDP + chondroitin sulfate C (GalNAc6S-GlcA), precursor 3  (Golgi apparatus)
   Genes: 100765856 and (100770803 or 100770830 or 100767985 or 100754969)

22. chondroitin 6-sulfotransferase, Golgi apparatus (S6T20g)
   3'-Phosphoadenosine 5'-phosphosulfate; (2R,3S,4R,5R)-5-(6-amino-9H-purin-9-yl)-4-hydroxy-2-({[(sulfonatooxy)phosphinato]oxy}methyl)oxolan-3-yl phosphate + chondroitin sulfate C (GalNAc6S-GlcA), precursor 3 => proton + chondroitin sulfate C (GalNAc6S-GlcA) proteoglycan + adenosine 3',5'-bismonophosphate(4-)  (Golgi apparatus)
   Genes: 100758880 or 103163077

23. chondroitin 2-sulfotransferase, Golgi (S2T1g)
   3'-Phosphoadenosine 5'-phosphosulfate; (2R,3S,4R,5R)-5-(6-amino-9H-purin-9-yl)-4-hydroxy-2-({[(sulfonatooxy)phosphinato]oxy}methyl)oxolan-3-yl phosphate + chondroitin sulfate C (GalNAc6S-GlcA) and D (GlcNAc6S-GlcA2S), precursor 1 => proton + adenosine 3',5'-bismonophosphate(4-) + chondroitin sulfate D (GlcNAc6S-GlcA2S) precursor 2  (Golgi apparatus)
   Genes: 100760763

24. chondroitin glucuronyltransferase II, Golgi apparatus (GLCAT4g)
   UDP-alpha-D-glucuronate(3-) + chondroitin sulfate D (GlcNAc6S-GlcA2S) precursor 2 => proton + UDP + chondroitin sulfate D (GlcNAc6S-GlcA2S), precursor 3  (Golgi apparatus)
   Genes: 100765856 and (100760284 or 100767985 or 100770803)

25. uridine diphosphoacetylgalactosamine-chondroitin acetylgalactosaminyltransferase II, Golgi (GALNACT4g)
   UDP-N-acetyl-alpha-D-glucosamine(2-) + chondroitin sulfate D (GlcNAc6S-GlcA2S), precursor 3 => proton + UDP + chondroitin sulfate D (GlcNAc6S-GlcA2S), precursor 4  (Golgi apparatus)
   Genes: 100765856 and (100770803 or 100770830 or 100767985 or 100754969)

26. chondroitin 6-sulfotransferase, Golgi apparatus (S6T21g)
   3'-Phosphoadenosine 5'-phosphosulfate; (2R,3S,4R,5R)-5-(6-amino-9H-purin-9-yl)-4-hydroxy-2-({[(sulfonatooxy)phosphinato]oxy}methyl)oxolan-3-yl phosphate + chondroitin sulfate D (GlcNAc6S-GlcA2S), precursor 4 => proton + adenosine 3',5'-bismonophosphate(4-) + chondroitin sulfate D (GlcNAc6S-GlcA2S), precursor 5  (Golgi apparatus)
   Genes: 100758880 or 103163077

27. chondroitin 2-sulfotransferase, Golgi (S2T2g)
   3'-Phosphoadenosine 5'-phosphosulfate; (2R,3S,4R,5R)-5-(6-amino-9H-purin-9-yl)-4-hydroxy-2-({[(sulfonatooxy)phosphinato]oxy}methyl)oxolan-3-yl phosphate + chondroitin sulfate D (GlcNAc6S-GlcA2S), precursor 5 => proton + chondroitin sulfate D (GlcNAc6S-GlcA2S) proteoglycan + adenosine 3',5'-bismonophosphate(4-)  (Golgi apparatus)
   Genes: 100760763

28. chondroitin 4-sulfotransferase, Golgi apparatus (S4T4g)
   2 3'-Phosphoadenosine 5'-phosphosulfate; (2R,3S,4R,5R)-5-(6-amino-9H-purin-9-yl)-4-hydroxy-2-({[(sulfonatooxy)phosphinato]oxy}methyl)oxolan-3-yl phosphate + chondroitin sulfate C (GalNAc6S-GlcA) and D (GlcNAc6S-GlcA2S), precursor 1 => 2 proton + 2 adenosine 3',5'-bismonophosphate(4-) + chondroitin sulfate E (GalNAc4,6diS-GlcA), precursor 2  (Golgi apparatus)

29. alpha-N-acetylglucosaminyltransferase I, Golgi apparatus (GLCNACT1g)
   UDP-N-acetyl-alpha-D-glucosamine(2-) + chondroitin sulfate/heparan sulfate linkage region (GlcA-(Gal)2-Xyl-L-Ser (protein)) => proton + UDP + heparan sulfate, precursor 1  (Golgi apparatus)
   Genes: 100751999 or 100761218

30. heparan glucuronyltransferase II (GLCAT6g)
   UDP-alpha-D-glucuronate(3-) + heparan sulfate, precursor 1 => proton + UDP + heparan sulfate, precursor 2  (Golgi apparatus)
   Genes: 100689334 and 100751585

31. alpha-N-acetylglucosaminyltransferase II (GLCNACT2g)
   UDP-N-acetyl-alpha-D-glucosamine(2-) + heparan sulfate, precursor 2 => proton + UDP + GlcNAc-GlcA-GlcNAc-GlcA-Gal-Gal-Xyl-L-Ser (protein)  (Golgi apparatus)
   Genes: (100751999 or 100770000 or 100689334) and 100751585

32. heparan glucuronyltransferase II (GLCAT7g)
   UDP-alpha-D-glucuronate(3-) + GlcNAc-GlcA-GlcNAc-GlcA-Gal-Gal-Xyl-L-Ser (protein) => proton + UDP + GlcA-GlcNAc-GlcA-GlcNAc-GlcA-Gal-Gal-Xyl-L-Ser (protein)  (Golgi apparatus)
   Genes: 100689334 and 100751585

33. alpha-N-acetylglucosaminyltransferase II (GLCNACT3g)
   UDP-N-acetyl-alpha-D-glucosamine(2-) + GlcA-GlcNAc-GlcA-GlcNAc-GlcA-Gal-Gal-Xyl-L-Ser (protein) => proton + UDP + (GlcNAc-GlcA)2-GlcNAc-GlcA-Gal-Gal-Xyl-L-Ser (protein)  (Golgi apparatus)
   Genes: (100751999 or 100770000 or 100689334) and 100751585

34. heparan glucuronyltransferase II (GLCAT8g)
   UDP-alpha-D-glucuronate(3-) + (GlcNAc-GlcA)2-GlcNAc-GlcA-Gal-Gal-Xyl-L-Ser (protein) => proton + UDP + GlcA-(GlcNAc-GlcA)2-GlcNAc-GlcA-Gal-Gal-Xyl-L-Ser (protein)  (Golgi apparatus)
   Genes: 100689334 and 100751585

35. alpha-N-acetylglucosaminyltransferase II (GLCNACT4g)
   UDP-N-acetyl-alpha-D-glucosamine(2-) + GlcA-(GlcNAc-GlcA)2-GlcNAc-GlcA-Gal-Gal-Xyl-L-Ser (protein) => proton + UDP + (GlcNAc-GlcA)3-GlcNAc-GlcA-Gal-Gal-Xyl-L-Ser (protein)  (Golgi apparatus)
   Genes: (100751999 or 100770000 or 100689334) and 100751585

36. heparan glucuronyltransferase II (GLCAT9g)
   UDP-alpha-D-glucuronate(3-) + (GlcNAc-GlcA)3-GlcNAc-GlcA-Gal-Gal-Xyl-L-Ser (protein) => proton + UDP + GlcA-(GlcNAc-GlcA)3-GlcNAc-GlcA-Gal-Gal-Xyl-L-Ser (protein)  (Golgi apparatus)
   Genes: 100689334 and 100751585

37. alpha-N-acetylglucosaminyltransferase II (GLCNACT5g)
   UDP-N-acetyl-alpha-D-glucosamine(2-) + GlcA-(GlcNAc-GlcA)3-GlcNAc-GlcA-Gal-Gal-Xyl-L-Ser (protein) => proton + UDP + (GlcNAc-GlcA)4-GlcNAc-GlcA-Gal-Gal-Xyl-L-Ser (protein)  (Golgi apparatus)
   Genes: (100751999 or 100770000 or 100689334) and 100751585

38. GlcNAc N-deacetylase / N-sulfotransferase (GLCNACDASg)
   4 H2O + 4 3'-Phosphoadenosine 5'-phosphosulfate; (2R,3S,4R,5R)-5-(6-amino-9H-purin-9-yl)-4-hydroxy-2-({[(sulfonatooxy)phosphinato]oxy}methyl)oxolan-3-yl phosphate + (GlcNAc-GlcA)4-GlcNAc-GlcA-Gal-Gal-Xyl-L-Ser (protein) => 4 proton + 4 acetate + 4 adenosine 3',5'-bismonophosphate(4-) + (GlcN2S-GlcA)4-GlcNAc-GlcA-Gal-Gal-Xyl-L-Ser (protein)  (Golgi apparatus)
   Genes: 100758983 or 100762108 or 100766710 or 100758914

39. heparosan-N-sulfate-glucuronate 5-epimerase (GLCAE2g)
   (GlcN2S-GlcA)4-GlcNAc-GlcA-Gal-Gal-Xyl-L-Ser (protein) => (GlcN2S-IdoA-GlcN2S-GlcA)2-GlcNAc-GlcA-Gal-Gal-Xyl-L-Ser (protein)  (Golgi apparatus)
   Genes: 100754874

40. uronyl 2-sulfotransferase, Golgi (S2T4g)
   2 3'-Phosphoadenosine 5'-phosphosulfate; (2R,3S,4R,5R)-5-(6-amino-9H-purin-9-yl)-4-hydroxy-2-({[(sulfonatooxy)phosphinato]oxy}methyl)oxolan-3-yl phosphate + (GlcN2S-IdoA-GlcN2S-GlcA)2-GlcNAc-GlcA-Gal-Gal-Xyl-L-Ser (protein) => 2 proton + 2 adenosine 3',5'-bismonophosphate(4-) + GlcN2S-IdoA-GlcN2S-GlcA2S-GlcN2S-IdoA2S-GlcN2S-GlcA-GlcNAc-GlcA-Gal-Gal-Xyl-L-Ser (protein)  (Golgi apparatus)
   Genes: 100760748 or 107977047

41. heparan sulfate 6-sulfotransferase, Golgi apparatus (S6T25g)
   3 3'-Phosphoadenosine 5'-phosphosulfate; (2R,3S,4R,5R)-5-(6-amino-9H-purin-9-yl)-4-hydroxy-2-({[(sulfonatooxy)phosphinato]oxy}methyl)oxolan-3-yl phosphate + GlcN2S-IdoA-GlcN2S-GlcA2S-GlcN2S-IdoA2S-GlcN2S-GlcA-GlcNAc-GlcA-Gal-Gal-Xyl-L-Ser (protein) => 3 proton + 3 adenosine 3',5'-bismonophosphate(4-) + GlcN2S-IdoA-GlcN2,6diS-GlcA2S-GlcN2,6diS-IdoA2S-GlcN2,6diS-GlcA-GlcNAc-GlcA-Gal-Gal-Xyl-L-Ser (protein)  (Golgi apparatus)
   Genes: 100765877 or 100689173 or 100763313

42. heparin-glucosamine 3-O-sulfotransferase (S3T1g)
   3'-Phosphoadenosine 5'-phosphosulfate; (2R,3S,4R,5R)-5-(6-amino-9H-purin-9-yl)-4-hydroxy-2-({[(sulfonatooxy)phosphinato]oxy}methyl)oxolan-3-yl phosphate + GlcN2S-IdoA-GlcN2,6diS-GlcA2S-GlcN2,6diS-IdoA2S-GlcN2,6diS-GlcA-GlcNAc-GlcA-Gal-Gal-Xyl-L-Ser (protein) => proton + adenosine 3',5'-bismonophosphate(4-) + heparan sulfate, precursor 14  (Golgi apparatus)
   Genes: 100759378 or 100763965

43. heparin-glucosamine 3-O-sulfotransferase (S3T2g)
   3'-Phosphoadenosine 5'-phosphosulfate; (2R,3S,4R,5R)-5-(6-amino-9H-purin-9-yl)-4-hydroxy-2-({[(sulfonatooxy)phosphinato]oxy}methyl)oxolan-3-yl phosphate + heparan sulfate, precursor 14 => proton + adenosine 3',5'-bismonophosphate(4-) + heparan sulfate, precursor 15  (Golgi apparatus)
   Genes: 103160380 or 100763965 or 100765580 or 100770573 or 100766299 or 103160379 or 103159083 or 103160009

44. heparin-glucosamine 3-O-sulfotransferase (S3T3g)
   3'-Phosphoadenosine 5'-phosphosulfate; (2R,3S,4R,5R)-5-(6-amino-9H-purin-9-yl)-4-hydroxy-2-({[(sulfonatooxy)phosphinato]oxy}methyl)oxolan-3-yl phosphate + heparan sulfate, precursor 15 => proton + adenosine 3',5'-bismonophosphate(4-) + heparan sulfate proteoglycan  (Golgi apparatus)
   Genes: 103160380 or 100763965 or 100765580 or 100770573 or 100766299 or 103160379 or 103159083 or 103160009

45. UDP-xylose:protein xylosyltransferase, endoplasmic reticulum (XYLTer)
   UDP-alpha-D-xylose(2-) + protein-linked serine residue (glycosaminoglycan attachment site) => proton + UDP + Xyl-L-Ser (protein)  (endoplasmic reticulum)
   Genes: 100756878 or 100759604 or 107980432

Genes: 100754969, 100770830, 100765856, 100770803, 100767985, 100767598, 100769652, 100754874, 100760284, 100689334, 100751585, 100750701, 100689419, 100756696, 100758983, 100762108, 100766710, 100758914, 100751999, 100761218, 100770000, 100760763, 100760748, 107977047, 100759378, 100763965, 103160380, 100765580, 100770573, 100766299, 103160379, 103159083, 103160009, 100762689, 100753239, 100771243, 103163173, 100771304, 100758880, 103163077, 100765877, 100689173, 100763313, 100756878, 100759604, 107980432